Cofactor and Prosthetic Group Biosynthesis in Achromobacter xylosoxidans (part 1 of 2)
Subsystem of Achromobacter xylosoxidans GCA_013282235.1 (cristalzucsd/Achromobacter_xylosoxidans), a genome-scale metabolic model of Achromobacter xylosoxidans. It holds 191 reactions and 156 genes.
The model file names no subsystems; reactions are grouped by the subsystem or pathway that their identifiers have in BiGG, VMH, KEGG or MetaCyc, so a group may be only a fragment of its pathway.

- D-Ribulose 5-phosphate -> H+ + 3,4-dihydroxy-2-butanone 4-phosphate + Formate in the cytoplasm. 3,4-Dihydroxy-2-butanone-4-phosphate synthase (EC 4.1.99.12), encoded by G_QKI69850__46__1 [QKI69850.1] or G_QKI70630__46__1 [QKI70630.1].
- 4-(1-D-Ribitylamino)-5-aminouracil + 3,4-dihydroxy-2-butanone 4-phosphate -> 6,7-Dimethyl-8-(1-D-ribityl)lumazine + Phosphate + 2 H2O in the cytoplasm. Riboflavin synthase (EC 2.5.1.9, 2.5.1.78), encoded by G_QKI72633__46__1 [QKI72633.1] or G_QKI69849__46__1 [QKI69849.1].
- 2 6,7-Dimethyl-8-(1-D-ribityl)lumazine -> 4-(1-D-Ribitylamino)-5-aminouracil + Riboflavin in the cytoplasm. Riboflavin synthase (EC 2.5.1.9), encoded by G_QKI72633__46__1 [QKI72633.1].
- ATP + Riboflavin -> H+ + ADP + FMN in the cytoplasm. Riboflavin kinase (EC 2.7.1.26), encoded by G_QKI68546__46__1 [QKI68546.1].
- H+ + ATP + FMN -> Diphosphate + FAD in the cytoplasm. FMN adenylyltransferase (EC 2.7.7.2), encoded by G_QKI68546__46__1 [QKI68546.1].
- H+ + FMN + NADH -> NAD+ + Reduced FMN in the cytoplasm. FMN reductase (EC 1.5.1.41, 1.5.1.42, 1.5.1.36, 1.5.1.39, 1.5.1.-), encoded by G_QKI72282__46__1 [QKI72282.1] or G_QKI70877__46__1 [QKI70877.1].
- H+ + FMN + NADPH -> NADP+ + Reduced FMN in the cytoplasm. FMN reductase (EC 1.5.1.38, 1.5.1.39, 1.5.1.-), encoded by G_QKI70877__46__1 [QKI70877.1].
- H+ + Riboflavin + NADPH -> NADP+ + Reduced riboflavin in the cytoplasm. Flavin reductase (EC 1.5.1.41, 1.5.1.30), encoded by G_QKI72282__46__1 [QKI72282.1] or G_QKI69725__46__1 [QKI69725.1].
- H+ + Riboflavin + NADH -> NAD+ + Reduced riboflavin in the cytoplasm. Flavin reductase (NAD) (EC 1.5.1.41, 1.5.1.36), encoded by G_QKI72282__46__1 [QKI72282.1].
- H+ + NADPH + Oxidized glutathione <-> 2 Reduced glutathione + NADP+ in the cytoplasm. Glutathione oxidoreductase (EC 1.8.1.7), encoded by G_QKI72492__46__1 [QKI72492.1].
- Reduced glutathione + Formaldehyde <-> Hydroxymethylglutathione in the cytoplasm. Formaldehyde glutathione ligase (spontaneous) (EC 4.4.1.22), spontaneous (no gene).
- NAD+ + Hydroxymethylglutathione <-> H+ + S-Formylglutathione + NADH in the cytoplasm. Formaldehyde dehydrogenase (EC 1.1.1.284), encoded by G_QKI70847__46__1 [QKI70847.1].
- H2O + S-Formylglutathione -> H+ + Reduced glutathione + Formate in the cytoplasm. S-Formylglutathione hydralase (EC 3.1.2.12), encoded by G_QKI70794__46__1 [QKI70794.1] or G_QKI70794__46__1 [QKI70794.1].
- NAD+ + H2O -> 2 H+ + NMN + AMP in the cytoplasm. NAD diphosphatase (EC 3.6.1.22, 3.6.1.9), encoded by G_QKI71776__46__1 [QKI71776.1].
- H2O + NMN -> Ammonium + Nicotinate D-ribonucleotide in the cytoplasm. Nicotinamide-nucleotide amidase (EC 3.5.1.42), encoded by G_QKI68901__46__1 [QKI68901.1] or G_QKI69845__46__1 [QKI69845.1].
- ATP + 4-Amino-5-hydroxymethyl-2-methylpyrimidine -> H+ + 4-Amino-2-methyl-5-phosphomethylpyrimidine + ADP in the cytoplasm. Hydroxymethylpyrimidine kinase (ATP) (EC 2.7.1.49), encoded by G_QKI71048__46__1 [QKI71048.1] or G_QKI73718__46__1 [QKI73718.1].
- 4-Amino-2-methyl-5-phosphomethylpyrimidine + ATP -> ADP + 2-Methyl-4-amino-5-hydroxymethylpyrimidine diphosphate in the cytoplasm. Phosphomethylpyrimidine kinase (EC 2.7.4.7), encoded by G_QKI71048__46__1 [QKI71048.1] or G_QKI73718__46__1 [QKI73718.1].
- H+ + 2-Methyl-4-amino-5-hydroxymethylpyrimidine diphosphate + 4-Methyl-5-(2-phosphoethyl)-thiazole -> Diphosphate + Thiamin monophosphate in the cytoplasm. Thiamine-phosphate diphosphorylase (EC 2.5.1.3), encoded by G_QKI71141__46__1 [QKI71141.1].
- ATP + Thiamin monophosphate -> Thiamine diphosphate + ADP in the cytoplasm. Thiamine-phosphate kinase (EC 2.7.4.16), encoded by G_QKI69847__46__1 [QKI69847.1].
- H2O + 2-Methyl-4-amino-5-hydroxymethylpyrimidine diphosphate -> H+ + 4-Amino-2-methyl-5-phosphomethylpyrimidine + Phosphate in the cytoplasm. 2-Methyl-4-amino-5-hydroxymethylpyrimidine diphosphatase, encoded by G_QKI72575__46__1 [QKI72575.1].
- NAD+ + ATP -> H+ + ADP + NADP+ in the cytoplasm. NAD kinase (EC 2.7.1.23), encoded by G_QKI71597__46__1 [QKI71597.1].
- Chorismate -> Isochorismate in the cytoplasm. Isochorismate synthase (EC 5.4.4.2), encoded by G_QKI71504__46__1 [QKI71504.1].
- Isochorismate + H2O -> Pyruvate + 2,3-Dihydro-2,3-dihydroxybenzoate in the cytoplasm. Isochorismatase (EC 3.3.2.1), encoded by G_QKI71136__46__1 [QKI71136.1] or G_QKI71537__46__1 [QKI71537.1] or G_QKI68657__46__1 [QKI68657.1].
- H+ + Glyceraldehyde 3-phosphate + Pyruvate -> 1-deoxy-D-xylulose 5-phosphate + CO2 in the cytoplasm. 1-deoxy-D-xylulose 5-phosphate synthase (EC 2.2.1.7), encoded by G_QKI72058__46__1 [QKI72058.1].
- IscS with bound sulfur + H+ + 1-deoxy-D-xylulose 5-phosphate + ATP + Dehydroglycine + NADPH -> Diphosphate + NADP+ + 2 H2O + 4-Methyl-5-(2-phosphoethyl)-thiazole + AMP + IscS sulfur acceptor protein + CO2 in the cytoplasm. Thiazole phosphate synthesis, encoded by G_QKI68494__46__1 [QKI68494.1] and G_QKI70213__46__1 [QKI70213.1].
- L-Cysteine + IscS sulfur acceptor protein -> IscS with bound sulfur + L-Alanine in the cytoplasm. ISC Cysteine desulfuration, encoded by G_QKI68494__46__1 [QKI68494.1].
- Pyridoxal 5'-phosphate + L-Alanine -> Pyridoxamine 5'-phosphate + Pyruvate in the cytoplasm. Alanine transaminase, encoded by G_QKI70584__46__1 [QKI70584.1] or G_QKI71855__46__1 [QKI71855.1] or G_QKI71217__46__1 [QKI71217.1].
- Pyridoxamine 5'-phosphate + H2O -> Pyridoxamine + Phosphate in the cytoplasm. Hypothetical enyme (EC 3.1.3.74), encoded by G_QKI70282__46__1 [QKI70282.1].
- Pyridoxamine + ATP -> H+ + ADP + Pyridoxamine 5'-phosphate in the cytoplasm. Pyridoxamine kinase (EC 2.7.1.35), encoded by G_QKI68757__46__1 [QKI68757.1].
- O2 + Pyridoxamine 5'-phosphate + H2O -> Pyridoxal 5'-phosphate + Ammonium + Hydrogen peroxide in the cytoplasm. Pyridoxamine 5'-phosphate oxidase (EC 1.4.3.5), encoded by G_QKI71482__46__1 [QKI71482.1].
- Pyridoxal 5'-phosphate + D-Alanine -> Pyridoxamine 5'-phosphate + Pyruvate in the cytoplasm. D-alanine transaminase, encoded by G_QKI71217__46__1 [QKI71217.1] or G_QKI70584__46__1 [QKI70584.1] or G_QKI71855__46__1 [QKI71855.1].
- Pyridoxal 5'-phosphate + H2O -> Phosphate + Pyridoxal in the cytoplasm. Pyridoxal 5-phosphate phosphatase (EC 3.1.3.74), encoded by G_QKI70282__46__1 [QKI70282.1].
- ATP + Pyridoxal -> Pyridoxal 5'-phosphate + H+ + ADP in the cytoplasm. Pyridoxal kinase (EC 2.7.1.35), encoded by G_QKI68757__46__1 [QKI68757.1].
- Pimeloyl-[acyl-carrier protein] + L-Alanine -> 8-Amino-7-oxononanoate + CO2 + Acyl carrier protein in the cytoplasm. 8-amino-7-oxononanoate synthase (EC 2.3.1.47), encoded by G_QKI69244__46__1 [QKI69244.1].
- S-Adenosyl-L-methionine + 8-Amino-7-oxononanoate <-> 7,8-Diaminononanoate + S-Adenosyl-4-methylthio-2-oxobutanoate in the cytoplasm. Adenosylmethionine-8-amino-7-oxononanoate transaminase (EC 2.6.1.62), encoded by G_QKI69243__46__1 [QKI69243.1].
- ATP + 7,8-Diaminononanoate + CO2 -> 3 H+ + ADP + Phosphate + Dethiobiotin in the cytoplasm. Dethiobiotin synthase (EC 6.3.3.3), encoded by G_QKI69247__46__1 [QKI69247.1].
- S-Adenosyl-L-methionine + [2Fe-2S] iron-sulfur cluster + Dethiobiotin -> H+ + L-Methionine + 5'-Deoxyadenosine + [2Fe-1S] desulfurated iron-sulfur cluster + Biotin in the cytoplasm. Biotin synthase, encoded by G_QKI69546__46__1 [QKI69546.1].
- IscS with bound sulfur + [2Fe-1S] desulfurated iron-sulfur cluster + IscU scaffold protein -> IscU with bound [2Fe-2S] cluster + 4 H+ + IscS sulfur acceptor protein in the cytoplasm. ISC [2Fe-2S] regeneration, encoded by G_QKI68494__46__1 [QKI68494.1] and G_QKI68493__46__1 [QKI68493.1].
- IscU with bound [2Fe-2S] cluster + 2 IscS with bound sulfur + FADH2 + 2 Fe2+ -> 6 H+ + IscU with two bound [2Fe-2S] clusters + 2 IscS sulfur acceptor protein + FAD in the cytoplasm. ISC [2Fe-2S] Synthesis II, encoded by G_QKI68494__46__1 [QKI68494.1] and G_QKI68493__46__1 [QKI68493.1].
- 2 H+ + FADH2 + IscU with two bound [2Fe-2S] clusters -> IscU with bound [4Fe-4S] cluster + FAD in the cytoplasm. ISC [4Fe-4S] Reduction, encoded by G_QKI68493__46__1 [QKI68493.1].
- 4 H+ + IscU with bound [4Fe-4S] cluster -> IscU scaffold protein + [4Fe-4S] iron-sulfur cluster in the cytoplasm. ISC [4Fe-4S] Transfer, encoded by G_QKI68492__46__1 [QKI68492.1] and G_QKI68493__46__1 [QKI68493.1].
- Octanoate (protein bound) + H+ + NAD+ + 2 S-Adenosyl-L-methionine + [4Fe-4S] iron-sulfur cluster -> 2 L-Methionine + 2 5'-Deoxyadenosine + 2 Fe2+ + Lipoate (protein bound) + [2Fe-2S] iron-sulfur cluster + NADH in the cytoplasm. Lipoate synthase, encoded by G_QKI70381__46__1 [QKI70381.1].
- 5'-Deoxyadenosine + H2O -> 5'-deoxyribose + Adenine in the cytoplasm. 5'-deoxyadenosine nuclosidase, no gene assigned.
- Protoporphyrin + Fe2+ -> 2 H+ + Protoheme in the cytoplasm. Ferrochelatase (EC 4.99.1.1), encoded by G_QKI71599__46__1 [QKI71599.1].
- Farnesyl diphosphate + H2O + Protoheme -> Diphosphate + Heme O in the cytoplasm. Heme O synthase (EC 2.5.1.-), encoded by G_QKI73693__46__1 [QKI73693.1].
- Fe2+ + [3Fe-4S] damaged iron-sulfur cluster -> [4Fe-4S] iron-sulfur cluster in the cytoplasm. Iron-sulfur cluster repair, no gene assigned.
- 2 H+ + Hydrogen peroxide + 2 [4Fe-4S] iron-sulfur cluster -> 2 Iron (Fe3+) + 2 H2O + 2 [3Fe-4S] damaged iron-sulfur cluster in the cytoplasm. Iron-sulfur cluster damage (peroxide, spontaneous), spontaneous (no gene).
- FADH2 + 2 Iron (Fe3+) -> 2 H+ + 2 Fe2+ + FAD in the cytoplasm. Fe(III) reduction, encoded by G_QKI72282__46__1 [QKI72282.1].
- 2 IscS with bound sulfur + FADH2 + 2 Fe2+ + IscU scaffold protein -> IscU with bound [2Fe-2S] cluster + 6 H+ + 2 IscS sulfur acceptor protein + FAD in the cytoplasm. ISC [2Fe-2S] Synthesis, encoded by G_QKI68494__46__1 [QKI68494.1] and G_QKI68493__46__1 [QKI68493.1].
- IscU with bound [2Fe-2S] cluster + 4 H+ -> [2Fe-2S] iron-sulfur cluster + IscU scaffold protein in the cytoplasm. ISC [2Fe-2S] Transfer, encoded by G_QKI68492__46__1 [QKI68492.1] and G_QKI68493__46__1 [QKI68493.1].
- Fe2+ + Sirohydrochlorin -> 3 H+ + Siroheme in the cytoplasm. Sirohydrochlorin ferrochelatase (EC 4.99.1.4), encoded by G_QKI69522__46__1 [QKI69522.1].
- 2 H+ + 2 Nitric oxide + 2 [4Fe-4S] iron-sulfur cluster -> Nitrous oxide + 2 Iron (Fe3+) + H2O + 2 [3Fe-4S] damaged iron-sulfur cluster in the cytoplasm. Iron-sulfur cluster damage (nitrous oxide, spontaneous), spontaneous (no gene).
- SufSE with bound sulfur + ATP + H2O + [2Fe-1S] desulfurated iron-sulfur cluster + SufBCD scaffold complex -> 5 H+ + SufBCD with bound [2Fe-2S] cluster + ADP + Phosphate + SufSE sulfur acceptor complex in the cytoplasm. SUF [2Fe-2S] regeneration, encoded by G_QKI69619__46__1 [QKI69619.1].
- 4 H+ + SufBCD with bound [2Fe-2S] cluster -> SufBCD scaffold complex + [2Fe-2S] iron-sulfur cluster in the cytoplasm. SUF [2Fe-2S] Transfer, encoded by G_QKI68492__46__1 [QKI68492.1].
- L-Cysteine + SufSE sulfur acceptor complex -> SufSE with bound sulfur + L-Alanine in the cytoplasm. SUF Cysteine desulfuration, encoded by G_QKI72074__46__1 [QKI72074.1].
- IscS with bound sulfur + MoaD Protein with bound AMP + NADH -> NAD+ + MoaD Protein with thiocarboxylate + AMP + IscS sulfur acceptor protein in the cytoplasm. MoaD sulfuration (nadh, assumed), encoded by G_QKI69552__46__1 [QKI69552.1] and G_QKI68494__46__1 [QKI68494.1].
- Cyclic pyranopterin monophosphate + Copper + 2 MoaD Protein with thiocarboxylate -> 5 H+ + Molybdopterin + 2 MoaD Protein with carboxylate in the cytoplasm. Molybdopterin synthase, encoded by G_QKI71499__46__1 [QKI71499.1].
- H+ + ATP + MoaD Protein with carboxylate -> MoaD Protein with bound AMP + Diphosphate in the cytoplasm. Molybdopterin synthase sulfurylase, encoded by G_QKI70213__46__1 [QKI70213.1].
- H+ + Molybdopterin + ATP -> Adenylated molybdopterin + Diphosphate in the cytoplasm. Molybdopterin adenylyltransferase (EC 2.7.7.75), encoded by G_QKI69488__46__1 [QKI69488.1].
- 2 H+ + Adenylated molybdopterin + Molybdate -> Copper + H2O + AMP + Molybdenum cofactor in the cytoplasm. Molybdenum cofactor synthase, encoded by G_QKI69555__46__1 [QKI69555.1].
- Adenylated molybdopterin + Molybdenum cofactor -> Bis-molybdenum cofactor + Copper + AMP in the cytoplasm. Bis-molybdenum cofactor synthase, encoded by G_QKI69555__46__1 [QKI69555.1].
- H+ + Bis-molybdenum cofactor + GTP -> Bis-molybdopterin mono-guanine dinucleotide + Diphosphate in the cytoplasm. Bis-molybdopterin guanine dinucleotide synthase (single GDP), encoded by (G_QKI73312__46__1 [QKI73312.1] and G_QKI69556__46__1 [QKI69556.1]) or G_QKI69556__46__1 [QKI69556.1].
- H+ + Bis-molybdopterin mono-guanine dinucleotide + GTP -> Bis-molybdopterin guanine dinucleotide + Diphosphate in the cytoplasm. Bis-molybdopterin guanine dinucleotide synthase, encoded by (G_QKI73312__46__1 [QKI73312.1] and G_QKI69556__46__1 [QKI69556.1]) or G_QKI69556__46__1 [QKI69556.1].
- H+ + GTP + Molybdenum cofactor -> Molybdopterin guanine dinucleotide + Diphosphate in the cytoplasm. Molybdopterin guanine dinucleotide synthase, encoded by (G_QKI73312__46__1 [QKI73312.1] and G_QKI69556__46__1 [QKI69556.1]) or G_QKI69556__46__1 [QKI69556.1].
- H+ + CTP + Molybdenum cofactor -> Diphosphate + Molybdopterin cytosine dinucleotide in the cytoplasm. Molybdopterin cytidine dinucleotide synthase, no gene assigned.
- 2 H+ + Adenylated molybdopterin + Tungstate -> Tungsten binding cofactor + Copper + H2O + AMP in the cytoplasm. Tungsten pterin cofactor synthase, encoded by G_QKI69555__46__1 [QKI69555.1].
- Tungsten binding cofactor + Adenylated molybdopterin -> Tungsten bispterin cofactor + Copper + AMP in the cytoplasm. Tungsten bispterin cofactor synthase, encoded by G_QKI69555__46__1 [QKI69555.1].
- H+ + Tungsten bispterin cofactor + GTP -> Diphosphate + Tungsten bispterin cofactor mono-guanine dinucleotide in the cytoplasm. Tungsten bispterin guanine dinucleotide synthase (single GDP), encoded by (G_QKI73312__46__1 [QKI73312.1] and G_QKI69556__46__1 [QKI69556.1]) or G_QKI69556__46__1 [QKI69556.1].
- H+ + Tungsten bispterin cofactor mono-guanine dinucleotide + GTP -> Tungsten bispterin cofactor guanine dinucleotide + Diphosphate in the cytoplasm. Tungsten bispterin guanine dinucleotide synthase, encoded by (G_QKI73312__46__1 [QKI73312.1] and G_QKI69556__46__1 [QKI69556.1]) or G_QKI69556__46__1 [QKI69556.1].
- NAD+ + O-Phospho-4-hydroxy-L-threonine + 1-deoxy-D-xylulose 5-phosphate -> H+ + Phosphate + Pyridoxine 5'-phosphate + 2 H2O + NADH + CO2 in the cytoplasm. Pyridoxine 5'-phosphate synthase, encoded by G_QKI72068__46__1 [QKI72068.1] and G_QKI69261__46__1 [QKI69261.1].
- Pyridoxine 5'-phosphate + H2O -> Pyridoxine + Phosphate in the cytoplasm. Pyridoxine 5-phosphate phosphatase (EC 3.1.3.74), encoded by G_QKI70282__46__1 [QKI70282.1].
- Pyridoxine + ATP -> H+ + ADP + Pyridoxine 5'-phosphate in the cytoplasm. Pyridoxine kinase (EC 2.7.1.35), encoded by G_QKI68757__46__1 [QKI68757.1].
- NAD+ + Pyridoxine 5'-phosphate -> Pyridoxal 5'-phosphate + H+ + NADH in the cytoplasm. Pyridoxine 5'-phosphate oxidase (anaerboic, no gene assigned.
- O2 + Pyridoxine 5'-phosphate -> Pyridoxal 5'-phosphate + Hydrogen peroxide in the cytoplasm. Pyridoxine 5'-phosphate oxidase (EC 1.4.3.5), encoded by G_QKI71482__46__1 [QKI71482.1].
- H+ + 1-deoxy-D-xylulose 5-phosphate + NADPH -> 2-C-methyl-D-erythritol 4-phosphate + NADP+ in the cytoplasm. 1-deoxy-D-xylulose reductoisomerase (EC 1.1.1.267), no gene assigned.
- H+ + CTP + 2-C-methyl-D-erythritol 4-phosphate -> 4-(cytidine 5'-diphospho)-2-C-methyl-D-erythritol + Diphosphate in the cytoplasm. 2-C-methyl-D-erythritol 4-phosphate cytidylyltransferase (EC 2.7.7.60), encoded by G_QKI71765__46__1 [QKI71765.1].
- 4-(cytidine 5'-diphospho)-2-C-methyl-D-erythritol + ATP -> H+ + 2-phospho-4-(cytidine 5'-diphospho)-2-C-methyl-D-erythritol + ADP in the cytoplasm. 4-(cytidine 5'-diphospho)-2-C-methyl-D-erythritol kinase (EC 2.7.1.148), encoded by G_QKI69875__46__1 [QKI69875.1].
- 2-phospho-4-(cytidine 5'-diphospho)-2-C-methyl-D-erythritol -> 2-C-methyl-D-erythritol 2,4-cyclodiphosphate + CMP in the cytoplasm. 2-C-methyl-D-erythritol 2,4-cyclodiphosphate synthase (EC 4.6.1.12), encoded by G_QKI71766__46__1 [QKI71766.1].
- 2 Flavodoxin reduced + H+ + 2-C-methyl-D-erythritol 2,4-cyclodiphosphate -> H2O + 2 Flavodoxin semi oxidized + 1-hydroxy-2-methyl-2-(E)-butenyl 4-diphosphate in the cytoplasm. 2C-methyl-D-erythritol 2,4 cyclodiphosphate dehydratase, encoded by G_QKI72301__46__1 [QKI72301.1].
- H+ + 1-hydroxy-2-methyl-2-(E)-butenyl 4-diphosphate + NADH -> NAD+ + H2O + Dimethylallyl diphosphate in the cytoplasm. 1-hydroxy-2-methyl-2-(E)-butenyl 4-diphosphate reductase (dmpp) (EC 1.17.1.2), encoded by G_QKI72018__46__1 [QKI72018.1].
- Isopentenyl diphosphate + Dimethylallyl diphosphate -> Geranyl diphosphate + Diphosphate in the cytoplasm. Dimethylallyltranstransferase (EC 2.5.1.1), encoded by G_QKI72057__46__1 [QKI72057.1] or G_QKI70203__46__1 [QKI70203.1].
- Geranyl diphosphate + Isopentenyl diphosphate -> Diphosphate + Farnesyl diphosphate in the cytoplasm. Geranyltranstransferase (EC 2.5.1.10), encoded by G_QKI72057__46__1 [QKI72057.1].
- Farnesyl diphosphate + 8 Isopentenyl diphosphate -> 8 Diphosphate + Undecaprenyl diphosphate in the cytoplasm. Undecaprenyl diphosphate synthase (EC 2.5.1.31), encoded by G_QKI72784__46__1 [QKI72784.1].
- Farnesyl diphosphate + 5 Isopentenyl diphosphate -> All-trans-Octaprenyl diphosphate + 5 Diphosphate in the cytoplasm. Octaprenyl pyrophosphate synthase (EC 2.5.1.90), encoded by G_QKI70203__46__1 [QKI70203.1].
- 4-Hydroxybenzoate + All-trans-Octaprenyl diphosphate -> Diphosphate + 3-Octaprenyl-4-hydroxybenzoate in the cytoplasm. Hydroxybenzoate octaprenyltransferase (EC 2.5.1.39), encoded by G_QKI70443__46__1 [QKI70443.1].
- H+ + 3-Octaprenyl-4-hydroxybenzoate -> 2-Octaprenylphenol + CO2 in the cytoplasm. Octaprenyl-hydroxybenzoate decarboxylase (EC 4.1.1.98), encoded by G_QKI69515__46__1 [QKI69515.1].
- NAD+ + 2 ATP + 2-Octaprenylphenol + 3 H2O -> 3 H+ + 2 ADP + 2 Phosphate + 2-Octaprenyl-6-hydroxyphenol + NADH in the cytoplasm. 2-Octaprenylphenol hydroxylase (anaerobic), no gene assigned.
- S-Adenosyl-L-methionine + 2-Octaprenyl-6-hydroxyphenol -> H+ + S-Adenosyl-L-homocysteine + 2-Octaprenyl-6-methoxyphenol in the cytoplasm. 2-octaprenyl-6-hydroxyphenol methylase (EC 2.1.1.222), encoded by G_QKI71960__46__1 [QKI71960.1].
- H+ + O2 + 2-Octaprenyl-6-methoxyphenol + NADPH -> NADP+ + H2O + 2-Octaprenyl-6-methoxy-1,4-benzoquinol in the cytoplasm. 2-octaprenyl-6-methoxyphenol hydroxylase (NADPH), encoded by G_QKI71554__46__1 [QKI71554.1].
- S-Adenosyl-L-methionine + 2-Octaprenyl-6-methoxy-1,4-benzoquinol -> H+ + S-Adenosyl-L-homocysteine + 2-Octaprenyl-3-methyl-6-methoxy- 1,4-benzoquinol in the cytoplasm. 2-Octaprenyl-6-methoxy-benzoquinol methylase (EC 2.1.1.201), encoded by G_QKI71040__46__1 [QKI71040.1].
- H+ + O2 + NADPH + 2-Octaprenyl-3-methyl-6-methoxy- 1,4-benzoquinol -> NADP+ + 2-Octaprenyl-3-methyl-5-hydroxy-6-methoxy-1,4-benzoquinol + H2O in the cytoplasm. 2-Octaprenyl-3-methyl-6-methoxy-1,4-benzoquinol hydroxylase (NADPHl), encoded by G_QKI70918__46__1 [QKI70918.1].
- S-Adenosyl-L-methionine + 2-Octaprenyl-3-methyl-5-hydroxy-6-methoxy-1,4-benzoquinol -> H+ + Ubiquinol-8 + S-Adenosyl-L-homocysteine in the cytoplasm. 3-Dimethylubiquinonol 3-methyltransferase (EC 2.1.1.64), encoded by G_QKI71960__46__1 [QKI71960.1].
- H+ + O2 + 2-Octaprenylphenol + NADPH -> NADP+ + H2O + 2-Octaprenyl-6-hydroxyphenol in the cytoplasm. 2-Octaprenylphenol hydroxylase (NADPH), encoded by G_QKI70918__46__1 [QKI70918.1].
- H+ + 1-hydroxy-2-methyl-2-(E)-butenyl 4-diphosphate + NADH -> NAD+ + H2O + Isopentenyl diphosphate in the cytoplasm. 1-hydroxy-2-methyl-2-(E)-butenyl 4-diphosphate reductase (ipdp) (EC 1.17.1.2), encoded by G_QKI72018__46__1 [QKI72018.1].